Pathway: Biosynthesis of secondary metabolites - Sinorhizobium sp. RAC02 (part 2 of 3)
KEGG pathway six01110
Organism: Sinorhizobium sp. RAC02 (Prokaryotes > Bacteria > Alphaproteobacteria > Sinorhizobium)
Projected from a reference pathway through KEGG orthologs, so not all of it need apply to this organism.

[Ubiquinone biosynthesis, O2-independent, prokaryotes, chorismate (+ polyprenyl-PP) => ubiquinol (module M00989, partly present)]
Step 6: 2-Polyprenyl-6-methoxyphenol <=> 2-Methoxy-6-all-trans-polyprenyl-1,4-benzoquinol. 2-Polyprenyl-6-methoxyphenol + Prephenate + Acceptor <=> 2-Methoxy-6-all-trans-polyprenyl-1,4-benzoquinol + Phenylpyruvate + CO2 + Reduced acceptor (R13440, EC 1.97.1.15). Catalysed by 2-(all-trans-polyprenyl)phenol 6-hydroxylase (prephenate) UbiU: BSY16_4312; 2-(all-trans-polyprenyl)phenol 6-hydroxylase (prephenate) UbiV: BSY16_4311.
Step 7: 2-Methoxy-6-all-trans-polyprenyl-1,4-benzoquinol <=> 5-Methoxy-2-methyl-3-(all-trans-polyprenyl)benzene-1,4-diol. S-Adenosyl-L-methionine + 2-Methoxy-6-all-trans-polyprenyl-1,4-benzoquinol <=> S-Adenosyl-L-homocysteine + 5-Methoxy-2-methyl-3-(all-trans-polyprenyl)benzene-1,4-diol (R09737, EC 2.1.1.201). Catalysed by demethylmenaquinone methyltransferase / 2-methoxy-6-polyprenyl-1,4-benzoquinol methylase: BSY16_2812.
Step 8: 5-Methoxy-2-methyl-3-(all-trans-polyprenyl)benzene-1,4-diol <=> 3-Demethylubiquinol. 5-Methoxy-2-methyl-3-(all-trans-polyprenyl)benzene-1,4-diol + Prephenate + Acceptor <=> 3-Demethylubiquinol + Phenylpyruvate + CO2 + Reduced acceptor (R13441, EC 1.97.1.15). Catalysed by 2-(all-trans-polyprenyl)phenol 6-hydroxylase (prephenate) UbiU: BSY16_4312; 2-(all-trans-polyprenyl)phenol 6-hydroxylase (prephenate) UbiV: BSY16_4311.
Step 9: 3-Demethylubiquinol <=> Ubiquinol. S-Adenosyl-L-methionine + 3-Demethylubiquinol <=> S-Adenosyl-L-homocysteine + Ubiquinol (R12657, EC 2.1.1.64). Catalysed by 2-polyprenyl-6-hydroxyphenyl methylase / 3-demethylubiquinone-9 3-methyltransferase: ubiG.

[Ornithine-ammonia cycle (module M00978, partly present)]
Step 1: Ammonia <=> L-Glutamine. ATP + L-Glutamate + Ammonia <=> ADP + Orthophosphate + L-Glutamine (R00253, EC 6.3.1.2). Catalysed by glutamine synthetase: glnA (BSY16_1220), BSY16_1824, BSY16_2463, BSY16_3254, BSY16_4380, BSY16_4882, BSY16_4980, BSY16_577, glnT (BSY16_5797), BSY16_5948.
Step 2: L-Glutamine <=> Carbamoyl phosphate. 2 ATP + L-Glutamine + HCO3- + H2O <=> 2 ADP + Orthophosphate + L-Glutamate + Carbamoyl phosphate (R00575, EC 6.3.5.5). Catalysed by carbamoyl-phosphate synthase large subunit: carB (BSY16_410); carbamoyl-phosphate synthase small subunit: carA (BSY16_424).
Step 3: Carbamoyl phosphate <=> L-Citrulline. Carbamoyl phosphate + L-Ornithine <=> Orthophosphate + L-Citrulline (R01398, EC 2.1.3.3). Catalysed by ornithine carbamoyltransferase: argF (BSY16_2700).
Step 4: L-Citrulline <=> N-(L-Arginino)succinate. ATP + L-Citrulline + L-Aspartate <=> AMP + Diphosphate + N-(L-Arginino)succinate (R01954, EC 6.3.4.5). Catalysed by argininosuccinate synthase: argG (BSY16_3252).
Step 5: N-(L-Arginino)succinate <=> L-Arginine. N-(L-Arginino)succinate <=> Fumarate + L-Arginine (R01086, EC 4.3.2.1). Catalysed by argininosuccinate lyase: argH (BSY16_3492).
Step 6: L-Arginine <=> CO2 + Ammonia. Reaction R13308. No gene is listed for this step.

[Pantothenate biosynthesis, valine/L-aspartate => pantothenate (module M00119, partly present)]
Step 1: L-Valine <=> 3-Methyl-2-oxobutanoic acid. Reaction R01214 (BSY16_1934, ilvE), as in step 5 of module M00019.
Step 2: 3-Methyl-2-oxobutanoic acid <=> 2-Dehydropantoate. 5,10-Methylenetetrahydrofolate + 3-Methyl-2-oxobutanoic acid + H2O <=> Tetrahydrofolate + 2-Dehydropantoate (R01226, EC 2.1.2.11). Catalysed by 3-methyl-2-oxobutanoate hydroxymethyltransferase: BSY16_220, BSY16_4251, panB (BSY16_639).
Step 3: 2-Dehydropantoate <=> (R)-Pantoate. Reaction R02472. No gene is listed for this step.
Step 4: New starting compound: L-Aspartate <=> beta-Alanine. Reaction R00489. No gene is listed for this step.
Step 5: (R)-Pantoate + beta-Alanine <=> Pantothenate. ATP + (R)-Pantoate + beta-Alanine <=> AMP + Diphosphate + Pantothenate (R02473, EC 6.3.2.1). Catalysed by pantoate--beta-alanine ligase: panC (BSY16_638).

[C10-C20 isoprenoid biosynthesis, bacteria (module M00364, partly present)]
Step 1: Dimethylallyl diphosphate + Isopentenyl diphosphate <=> Geranyl diphosphate. Dimethylallyl diphosphate + Isopentenyl diphosphate <=> Diphosphate + Geranyl diphosphate (R01658, EC 2.5.1.1). Catalysed by farnesyl diphosphate synthase: ispA (BSY16_3373).
Step 2: Geranyl diphosphate + Isopentenyl diphosphate <=> trans,trans-Farnesyl diphosphate. Geranyl diphosphate + Isopentenyl diphosphate <=> Diphosphate + trans,trans-Farnesyl diphosphate (R02003, EC 2.5.1.10). Catalysed by farnesyl diphosphate synthase: ispA.
Step 3: trans,trans-Farnesyl diphosphate + Isopentenyl diphosphate <=> Geranylgeranyl diphosphate. Reaction R02061. No gene is listed for this step.

[Further reactions]
* Geranylgeranyl diphosphate <=> Prephytoene diphosphate. 2 Geranylgeranyl diphosphate <=> Diphosphate + Prephytoene diphosphate (R02065, EC 2.5.1.32). Catalysed by 15-cis-phytoene synthase: BSY16_1032.
* Prephytoene diphosphate <=> 15-cis-Phytoene. Prephytoene diphosphate <=> Diphosphate + 15-cis-Phytoene (R04218, EC 2.5.1.32). Catalysed by 15-cis-phytoene synthase: BSY16_1032.
* Acetyl-CoA <=> Acetoacetyl-CoA. 2 Acetyl-CoA <=> CoA + Acetoacetyl-CoA (R00238, EC 2.3.1.9). Catalysed by acetyl-CoA C-acetyltransferase: BSY16_2088, BSY16_2680, phbA (BSY16_3379), BSY16_5678.
* trans-Anhydromevalonate 5-phosphate <=> Isopentenyl phosphate. trans-Anhydromevalonate 5-phosphate <=> Isopentenyl phosphate + CO2 (R12895, EC 4.1.1.126). Catalysed by flavin prenyltransferase: BSY16_1108, BSY16_4315.
* (5S,6S)-6-Amino-5-hydroxycyclohexa-1,3-diene-1-carboxylate <=> (1R,6S)-6-Amino-5-oxocyclohex-2-ene-1-carboxylate (R09707, EC 5.3.3.17). Catalysed by trans-2,3-dihydro-3-hydroxyanthranilate isomerase: BSY16_3772, BSY16_738.
* 2-Phosphoglycolate <=> Glycolate. 2-Phosphoglycolate + H2O <=> Glycolate + Orthophosphate (R01334, EC 3.1.3.18). Catalysed by phosphoglycolate phosphatase: BSY16_1314, BSY16_2183, BSY16_878.
* Glycolate + Oxygen <=> Glyoxylate + Hydrogen peroxide (R00475, EC 1.1.3.15). Catalysed by glycolate dehydrogenase FAD-linked subunit: BSY16_2218; glycolate dehydrogenase FAD-binding subunit: BSY16_2217; glycolate dehydrogenase iron-sulfur subunit: BSY16_2216.
* Hydrogen peroxide <=> Oxygen. 2 Hydrogen peroxide <=> Oxygen + 2 H2O (R00009, EC 1.11.1.6). Catalysed by catalase: BSY16_4657, catA (BSY16_5748).
* Glycine <=> L-Serine. 5,10-Methylenetetrahydrofolate + Glycine + H2O <=> Tetrahydrofolate + L-Serine (R00945, EC 2.1.2.1). Catalysed by glycine hydroxymethyltransferase: BSY16_1630.
* Hydroxypyruvate <=> D-Glycerate. D-Glycerate + NAD+ <=> Hydroxypyruvate + NADH + H+ (R01388, EC 1.1.1.26, 1.1.1.81). Catalysed by glyoxylate reductase: BSY16_3034; glyoxylate/hydroxypyruvate reductase: BSY16_3020.
* Hydroxypyruvate <=> D-Glycerate. D-Glycerate + NADP+ <=> Hydroxypyruvate + NADPH + H+ (R01392, EC 1.1.1.79, 1.1.1.81). Catalysed by glyoxylate/hydroxypyruvate reductase: BSY16_3020.
* Glycine <=> Ammonia. Glycine + Tetrahydrofolate + NAD+ <=> 5,10-Methylenetetrahydrofolate + Ammonia + CO2 + NADH + H+ (R01221, EC 1.4.1.27). Catalysed by glycine cleavage system P protein (glycine dehydrogenase): gcvP (BSY16_1320); dihydrolipoyl dehydrogenase: lpdA (BSY16_1062), lpdA (BSY16_3433), lpdA (BSY16_5181), lpdA (BSY16_5673); glycine cleavage system T protein (aminomethyltransferase): gcvT (BSY16_1318), BSY16_5786, BSY16_5794, BSY16_667; glycine cleavage system H protein: gcvH (BSY16_1319).
* Demethylmenaquinol <=> Menaquinol. Demethylmenaquinol + S-Adenosyl-L-methionine <=> Menaquinol + S-Adenosyl-L-homocysteine (R09736, EC 2.1.1.163). Catalysed by demethylmenaquinone methyltransferase / 2-methoxy-6-polyprenyl-1,4-benzoquinol methylase: BSY16_2812.
* 2-Polyprenyl-6-methoxyphenol <=> 2-Methoxy-6-all-trans-polyprenyl-1,4-benzoquinol. 2-Polyprenyl-6-methoxyphenol + Oxygen <=> 2-Methoxy-6-all-trans-polyprenyl-1,4-benzoquinol + H2O (R12658, EC 1.14.13.-). Catalysed by 2-octaprenyl-6-methoxyphenol hydroxylase: BSY16_1209, BSY16_3326.
* D-Mannose 6-phosphate <=> D-Mannose 1-phosphate (R01818, EC 5.4.2.8). Catalysed by phosphomannomutase: BSY16_2962.
* D-Mannose 1-phosphate <=> GDP-mannose. GTP + D-Mannose 1-phosphate <=> Diphosphate + GDP-mannose (R00885, EC 2.7.7.13). Catalysed by mannose-1-phosphate guanylyltransferase: BSY16_3445.
* L-Galactose <=> L-Galactono-1,4-lactone. L-Galactose + NAD+ <=> L-Galactono-1,4-lactone + NADH + H+ (R07675, EC 1.1.1.122). Catalysed by D-threo-aldose 1-dehydrogenase: BSY16_3154.
* Glycine <=> 5-Aminolevulinate. Succinyl-CoA + Glycine <=> 5-Aminolevulinate + CoA + CO2 (R00830, EC 2.3.1.37). Catalysed by 5-aminolevulinate synthase: hemA (BSY16_3542).
* Anthranilate <=> Anthraniloyl-CoA. ATP + Anthranilate + CoA <=> AMP + Diphosphate + Anthraniloyl-CoA (R00982, EC 6.2.1.32). Catalysed by 2-aminobenzoate-CoA ligase: BSY16_4338.
* Anthraniloyl-CoA <=> 2-Methylquinolin-4-ol. Anthraniloyl-CoA + 2 Malonyl-CoA <=> 2-Methylquinolin-4-ol + 3 CO2 + 3 CoA (R12049, EC 2.3.1.-). Catalysed by acyl carrier protein: acpP (BSY16_1709).
* Indoleglycerol phosphate <=> Indole. Indoleglycerol phosphate <=> Indole + D-Glyceraldehyde 3-phosphate (R02340, EC 4.2.1.20). Catalysed by tryptophan synthase alpha chain: trpA; tryptophan synthase beta chain: trpB.
* L-Methionine <=> S-Adenosyl-L-methionine. Orthophosphate + Diphosphate + S-Adenosyl-L-methionine <=> ATP + L-Methionine + H2O (R00177, EC 2.5.1.6). Catalysed by S-adenosylmethionine synthetase: metK (BSY16_2765).
* L-Tryptophan <=> Tryptamine. L-Tryptophan <=> Tryptamine + CO2 (R00685, EC 4.1.1.105, 4.1.1.28). Catalysed by aromatic-L-amino-acid/L-tryptophan decarboxylase: BSY16_3673.
* dTDP-glucose <=> dTDP-4-oxo-6-deoxy-D-glucose. dTDP-glucose <=> dTDP-4-oxo-6-deoxy-D-glucose + H2O (R06513, EC 4.2.1.46). Catalysed by dTDP-glucose 4,6-dehydratase: BSY16_2143.
* L-Ornithine <=> D-Ornithine (R00672, EC 5.1.1.12). Catalysed by ornithine racemase: BSY16_5395.
* L-Arogenate <=> L-Phenylalanine. L-Arogenate <=> L-Phenylalanine + H2O + CO2 (R00691, EC 4.2.1.51). Catalysed by prephenate dehydratase: BSY16_2602.
* 3-Dehydroshikimate <=> 3,4-Dihydroxybenzoate. 3-Dehydroshikimate <=> 3,4-Dihydroxybenzoate + H2O (R01627, EC 4.2.1.118). Catalysed by 3-dehydroshikimate dehydratase: BSY16_4235, BSY16_5040.
* L-Glutamate + L-Cysteine => gamma-L-Glutamyl-L-cysteine. ATP + L-Glutamate + L-Cysteine <=> ADP + Orthophosphate + gamma-L-Glutamyl-L-cysteine (R00894, EC 6.3.2.2). Catalysed by glutamate---cysteine ligase: BSY16_2226.
* trans,trans-Farnesyl diphosphate <=> di-trans,poly-cis-Undecaprenyl diphosphate. trans,trans-Farnesyl diphosphate + 8 Isopentenyl diphosphate <=> di-trans,poly-cis-Undecaprenyl diphosphate + 8 Diphosphate (R06447, EC 2.5.1.31). Catalysed by undecaprenyl diphosphate synthase: uppS (BSY16_1195).
* trans,trans-Farnesyl diphosphate <=> all-trans-Octaprenyl diphosphate. trans,trans-Farnesyl diphosphate + 5 Isopentenyl diphosphate <=> all-trans-Octaprenyl diphosphate + 5 Diphosphate (R09248, EC 2.5.1.90). Catalysed by octaprenyl-diphosphate synthase: BSY16_2148.
* Acyl-carrier protein + Malonyl-CoA <=> Malonyl-[acyl-carrier protein]. Malonyl-CoA + Acyl-carrier protein <=> CoA + Malonyl-[acyl-carrier protein] (R01626, EC 2.3.1.39). Catalysed by [acyl-carrier-protein] S-malonyltransferase: fabD (BSY16_1711).
* Acetyl-CoA <=> Malonyl-CoA. ATP + Acetyl-CoA + HCO3- <=> ADP + Orthophosphate + Malonyl-CoA (R00742, EC 6.4.1.2). Catalysed by acetyl-CoA carboxylase, biotin carboxylase subunit: accC (BSY16_1485), BSY16_5252; acetyl-CoA carboxylase carboxyl transferase subunit alpha: accA (BSY16_3523); acetyl-CoA carboxylase carboxyl transferase subunit beta: accD (BSY16_3141); acetyl-CoA carboxylase biotin carboxyl carrier protein: accB (BSY16_1484), BSY16_5251; acetyl-CoA/propionyl-CoA/long-chain acyl-CoA carboxylase, biotin carboxylase, biotin carboxyl carrier protein: BSY16_5233.
* Acetaldehyde <=> Acetate. Acetaldehyde + NAD+ + H2O <=> Acetate + NADH + H+ (R00710, EC 1.2.1.3). Catalysed by aldehyde dehydrogenase (NAD+): BSY16_3599, BSY16_5433, BSY16_6181, BSY16_73.
* Acetate <=> Acetyl-CoA. ATP + Acetate + CoA <=> AMP + Diphosphate + Acetyl-CoA (R00235, EC 6.2.1.1). Catalysed by acetyl-CoA synthetase: acs (BSY16_3186), BSY16_3470.
* cis-beta-D-Glucosyl-2-hydroxycinnamate <=> cis-2-Hydroxycinnamate. cis-beta-D-Glucosyl-2-hydroxycinnamate + H2O <=> cis-2-Hydroxycinnamate + D-Glucose (R04998, EC 3.2.1.21). Catalysed by beta-glucosidase: BSY16_3786.
* Acetaldehyde <=> Acetate. Acetaldehyde + NADP+ + H2O <=> Acetate + NADPH + H+ (R00711, EC 1.2.1.-). Catalysed by aldehyde dehydrogenase: BSY16_362.
* Malonyl-CoA <=> Dodecanoyl-[acyl-carrier protein]. Malonyl-CoA + Acetyl-CoA <=> Dodecanoyl-[acyl-carrier protein] (R11671). Catalysed by 3-oxoacyl-[acyl-carrier protein] reductase: fabG (BSY16_1710), BSY16_1836, BSY16_3567, BSY16_4119, BSY16_4364, BSY16_4761, BSY16_4762, BSY16_5371, BSY16_6191; enoyl-[acyl-carrier protein] reductase I: BSY16_2073, BSY16_2575; [acyl-carrier-protein] S-malonyltransferase: fabD.
* 4-Hydroxybenzoyl-CoA <=> 4-Hydroxybenzoate. 4-Hydroxybenzoyl-CoA + H2O <=> 4-Hydroxybenzoate + CoA (R01301, EC 3.1.2.23). Catalysed by 4-hydroxybenzoyl-CoA thioesterase: BSY16_4356.
* L-Aspartate <=> Oxaloacetate. L-Aspartate + 2-Oxoglutarate <=> Oxaloacetate + L-Glutamate (R00355, EC 2.6.1.1). Catalysed by aspartate aminotransferase: BSY16_3260, BSY16_391, BSY16_4937.
* Oxaloacetate <=> Phosphoenolpyruvate. ATP + Oxaloacetate <=> ADP + Phosphoenolpyruvate + CO2 (R00341, EC 4.1.1.49). Catalysed by phosphoenolpyruvate carboxykinase (ATP): pckA (BSY16_3127).
* Phosphoenolpyruvate + Glycerone <=> Pyruvate + Glycerone phosphate (R01012, EC 2.7.1.121). Catalysed by phosphoenolpyruvate---glycerone phosphotransferase subunit DhaK: BSY16_5148, BSY16_5150, BSY16_5496.
* Pyruvate <=> Phosphoenolpyruvate. ATP + Pyruvate <=> ADP + Phosphoenolpyruvate (R00200, EC 2.7.1.40). Catalysed by pyruvate kinase: pyk (BSY16_3888).
* Pyruvate <=> Acetyl-CoA. Pyruvate + CoA + NAD+ <=> Acetyl-CoA + CO2 + NADH + H+ (R00209, EC 1.2.1.104). Catalysed by pyruvate dehydrogenase E1 component subunit alpha: pdhA (BSY16_1058); pyruvate dehydrogenase E1 component subunit beta: BSY16_1059; dihydrolipoyl dehydrogenase: lpdA; pyruvate dehydrogenase E2 component (dihydrolipoyllysine-residue acetyltransferase): BSY16_1060.
* 4-Coumarate <=> 4-Hydroxystyrene. 4-Coumarate <=> 4-Hydroxystyrene + CO2 (R02952, EC 4.1.1.102). Catalysed by flavin prenyltransferase: BSY16_1108, BSY16_4315.
* Sinapyl alcohol <=> Syringyl lignin (R03919, EC 1.11.1.21). Catalysed by catalase-peroxidase: katG (BSY16_3537).
* 3,4-Dihydroxy-L-phenylalanine <=> Dopamine. 3,4-Dihydroxy-L-phenylalanine <=> Dopamine + CO2 (R02080, EC 4.1.1.28). Catalysed by aromatic-L-amino-acid/L-tryptophan decarboxylase: BSY16_3673.
* Dopamine <=> 3,4-Dihydroxyphenylacetaldehyde. Dopamine + H2O + Oxygen <=> 3,4-Dihydroxyphenylacetaldehyde + Ammonia + Hydrogen peroxide (R04300, EC 1.4.3.21). Catalysed by primary-amine oxidase: BSY16_3732.
* L-Tyrosine <=> 3-(4-Hydroxyphenyl)pyruvate. L-Tyrosine + 2-Oxoglutarate <=> 3-(4-Hydroxyphenyl)pyruvate + L-Glutamate (R00734, EC 2.6.1.1, 2.6.1.57, 2.6.1.9). Catalysed by aspartate aminotransferase: BSY16_3260, BSY16_391, BSY16_4937; histidinol-phosphate aminotransferase: BSY16_1816, hisC, BSY16_6242; aromatic-amino-acid transaminase: BSY16_2866.
* L-Tyrosine <=> Tyramine. L-Tyrosine <=> Tyramine + CO2 (R00736, EC 4.1.1.28). Catalysed by aromatic-L-amino-acid/L-tryptophan decarboxylase: BSY16_3673.
* Coniferyl alcohol <=> Guaiacyl lignin (R02596, EC 1.11.1.21). Catalysed by catalase-peroxidase: katG.
* 4-Coumaryl alcohol <=> p-Hydroxyphenyl lignin (R04007, EC 1.11.1.21). Catalysed by catalase-peroxidase: katG.
* Dimethylallyl diphosphate <=> tRNA containing 6-isopentenyladenosine. Dimethylallyl diphosphate + tRNA adenine <=> Diphosphate + tRNA containing 6-isopentenyladenosine (R01122, EC 2.5.1.75). Catalysed by tRNA dimethylallyltransferase: miaA (BSY16_709).
* Dimethylallyl diphosphate <=> 1-Hydroxy-2-methyl-2-butenyl 4-diphosphate. Dimethylallyl diphosphate + 2 Oxidized ferredoxin + H2O <=> 1-Hydroxy-2-methyl-2-butenyl 4-diphosphate + 2 Reduced ferredoxin + 2 H+ (R08210, EC 1.17.7.4). Catalysed by 4-hydroxy-3-methylbut-2-en-1-yl diphosphate reductase: ispH.
* Menaquinone <=> Menaquinol. Menaquinone + H+ + NADH <=> Menaquinol + NAD+ (R02964, EC 1.6.5.2). Catalysed by NAD(P)H dehydrogenase (quinone): BSY16_2908, BSY16_6074; NAD(P)H dehydrogenase (quinone): wrbA (BSY16_5760), wrbA (BSY16_933); NAD(P)H dehydrogenase (quinone): BSY16_719.
* Isochorismate <=> Salicylate. Isochorismate <=> Salicylate + Pyruvate (R06602, EC 4.2.99.21). Catalysed by isochorismate pyruvate lyase: BSY16_2642.
* Phylloquinol <=> Phylloquinone. Phylloquinone + NADH + H+ <=> Phylloquinol + NAD+ (R03816, EC 1.6.5.2). Catalysed by NAD(P)H dehydrogenase (quinone): BSY16_2908, BSY16_6074; NAD(P)H dehydrogenase (quinone): wrbA; NAD(P)H dehydrogenase (quinone): BSY16_719.
* Diacetyl <=> (S)-Acetoin. Diacetyl + NADH + H+ <=> (S)-Acetoin + NAD+ (R09078, EC 1.1.1.304). Catalysed by meso-butanediol dehydrogenase / (S,S)-butanediol dehydrogenase / diacetyl reductase: BSY16_4808.
* 2-Oxoglutarate <=> Succinyl-CoA. 2-Oxoglutarate + CoA + NAD+ <=> Succinyl-CoA + CO2 + NADH + H+ (R08549, EC 1.2.1.105). Catalysed by 2-oxoglutarate dehydrogenase E1 component: sucA (BSY16_3427); dihydrolipoyl dehydrogenase: lpdA; 2-oxoglutarate dehydrogenase E2 component (dihydrolipoamide succinyltransferase): sucB (BSY16_3428), BSY16_5182.
* L-Glutamate <=> 2-Oxoglutarate. 2 L-Glutamate + NADP+ <=> L-Glutamine + 2-Oxoglutarate + NADPH + H+ (R00114, EC 1.4.1.13). Catalysed by glutamate synthase (NADPH) large chain: BSY16_3864; glutamate synthase (NADPH) small chain: gltD (BSY16_3865).
* L-Glutamate <=> L-Glutamyl 5-phosphate. ATP + L-Glutamate <=> ADP + L-Glutamyl 5-phosphate (R00239, EC 2.7.2.11). Catalysed by glutamate 5-kinase: proB (BSY16_3219).
* L-Glutamate <=> N-Acetyl-L-glutamate. Acetyl-CoA + L-Glutamate <=> CoA + N-Acetyl-L-glutamate (R00259, EC 2.3.1.1). Catalysed by glutamate N-acetyltransferase / amino-acid N-acetyltransferase: argJ (BSY16_3465).
* N-Acetyl-L-glutamate <=> N-Acetyl-L-glutamate 5-phosphate. ATP + N-Acetyl-L-glutamate <=> ADP + N-Acetyl-L-glutamate 5-phosphate (R02649, EC 2.7.2.8). Catalysed by acetylglutamate kinase: argB (BSY16_2745).
* Uroporphyrinogen I <=> Coproporphyrinogen I. Uroporphyrinogen I <=> Coproporphyrinogen I + 4 CO2 (R04972, EC 4.1.1.37). Catalysed by uroporphyrinogen decarboxylase: hemE.
* Heme <=> Heme O. Heme + H2O + trans,trans-Farnesyl diphosphate <=> Heme O + Diphosphate (R07411, EC 2.5.1.141). Catalysed by heme o synthase: cyoE (BSY16_2062).
* Heme O <=> Heme A. Heme O + H2O + 2 Acceptor <=> Heme A + 2 Reduced acceptor (R07412, EC 1.17.99.9). Catalysed by heme a synthase: BSY16_1600.
* Heme <=> Biliverdin-IX-delta. Heme + 3 Reduced acceptor + 3 Oxygen <=> Biliverdin-IX-delta + CO + Fe2+ + 3 Acceptor + 3 H2O (R11816, EC 1.14.99.58). Catalysed by heme oxygenase (biliverdin-IX-beta and delta-forming): BSY16_289.
* 3-Phospho-D-glycerate <=> 3-Phospho-D-glyceroyl phosphate. ATP + 3-Phospho-D-glycerate <=> ADP + 3-Phospho-D-glyceroyl phosphate (R01512, EC 2.7.2.3). Catalysed by phosphoglycerate kinase: BSY16_3911.
* 3-Phospho-D-glycerate <=> 3-Phosphonooxypyruvate. 3-Phospho-D-glycerate + NAD+ <=> 3-Phosphonooxypyruvate + NADH + H+ (R01513, EC 1.1.1.95). Catalysed by D-3-phosphoglycerate dehydrogenase / 2-oxoglutarate reductase: serA (BSY16_3953), BSY16_5620, BSY16_5999.
* L-Serine <=> Pyruvate. L-Serine <=> Pyruvate + Ammonia (R00220, EC 4.3.1.17, 4.3.1.19). Catalysed by L-serine dehydratase: BSY16_1291; threonine dehydratase: BSY16_4345, eutB (BSY16_5546), ilvA (BSY16_941).
* L-Serine <=> O-Phospho-L-serine. O-Phospho-L-serine + H2O <=> L-Serine + Orthophosphate (R00582, EC 3.1.3.3). Catalysed by phosphoserine phosphatase: serB (BSY16_707).
* O-Phospho-L-serine <=> 3-Phosphonooxypyruvate. O-Phospho-L-serine + 2-Oxoglutarate <=> 3-Phosphonooxypyruvate + L-Glutamate (R04173, EC 2.6.1.52). Catalysed by phosphoserine aminotransferase: BSY16_3952.
* L-Cystathionine <=> L-Homocysteine. L-Cystathionine + H2O <=> L-Homocysteine + Ammonia + Pyruvate (R01286, EC 4.4.1.13). Catalysed by cysteine-S-conjugate beta-lyase: metC (BSY16_1174), metC (BSY16_5977).
* L-Homocysteine <=> L-Methionine. 5-Methyltetrahydrofolate + L-Homocysteine <=> Tetrahydrofolate + L-Methionine (R00946, EC 2.1.1.13). Catalysed by 5-methyltetrahydrofolate--homocysteine methyltransferase: metH (BSY16_3279), BSY16_755, BSY16_776.
* 2-(2'-Methylthio)ethylmalic acid <=> 3-(2'-Methylthio)ethylmalic acid (R08620, EC 4.2.1.170). Catalysed by 3-isopropylmalate/(R)-2-methylmalate dehydratase large subunit: leuC.
* 2-Oxo-5-methylthiopentanoic acid <=> Homomethionine. 2-Oxo-5-methylthiopentanoic acid + L-Amino acid <=> Homomethionine + 2-Oxo acid (R08622, EC 2.6.1.-). Catalysed by branched-chain amino acid aminotransferase: BSY16_1934, ilvE.
* L-Homocysteine <=> L-Methionine. 5-Methyltetrahydropteroyltri-L-glutamate + L-Homocysteine <=> Tetrahydropteroyltri-L-glutamate + L-Methionine (R04405, EC 2.1.1.14). Catalysed by 5-methyltetrahydropteroyltriglutamate--homocysteine methyltransferase: metE (BSY16_4316), BSY16_4525.
* D-Glycerate <=> 2-Phospho-D-glycerate. D-Glycerate + ATP <=> 2-Phospho-D-glycerate + ADP (R08572, EC 2.7.1.165). Catalysed by glycerate 2-kinase: BSY16_4836; glycerate 2-kinase: BSY16_3074, BSY16_3739.
* 2-Phospho-D-glycerate <=> Phosphoenolpyruvate. 2-Phospho-D-glycerate <=> Phosphoenolpyruvate + H2O (R00658, EC 4.2.1.11). Catalysed by enolase 1/2/3: eno (BSY16_1056).
* 2-Phospho-D-glycerate <=> 3-Phospho-D-glycerate (R01518, EC 5.4.2.11). Catalysed by 2,3-bisphosphoglycerate-dependent phosphoglycerate mutase: BSY16_3030.
* Ammonia <=> L-Glutamine. L-Glutamine + H2O <=> L-Glutamate + Ammonia (R00256, EC 3.5.1.2, 6.3.5.5). Catalysed by glutaminase: glsA (BSY16_1375); carbamoyl-phosphate synthase large subunit: carB; carbamoyl-phosphate synthase small subunit: carA; phosphoribosylformylglycinamidine synthase subunit PurQ / glutaminase: purQ (BSY16_1364).
* L-Proline <=> (S)-1-Pyrroline-5-carboxylate. L-Proline + NAD+ <=> (S)-1-Pyrroline-5-carboxylate + NADH + H+ (R01248, EC 1.5.1.2). Catalysed by pyrroline-5-carboxylate reductase: proC (BSY16_373), BSY16_4374, BSY16_5066, proC (BSY16_5084).
* L-Proline <=> (S)-1-Pyrroline-5-carboxylate. L-Proline + NADP+ <=> (S)-1-Pyrroline-5-carboxylate + NADPH + H+ (R01251, EC 1.5.1.2). Catalysed by pyrroline-5-carboxylate reductase: proC, BSY16_4374, BSY16_5066.
* L-Proline <=> (S)-1-Pyrroline-5-carboxylate. L-Proline + Quinone <=> (S)-1-Pyrroline-5-carboxylate + Hydroquinone (R01253, EC 1.5.5.2). Catalysed by RHH-type transcriptional regulator, proline utilization regulon repressor / proline dehydrogenase / delta 1-pyrroline-5-carboxylate dehydrogenase: BSY16_484.
* ATP + Glycerol <=> ADP + sn-Glycerol 3-phosphate (R00847, EC 2.7.1.30). Catalysed by glycerol kinase: glpK (BSY16_255), BSY16_4790, BSY16_4810.
* Links D-Glyceraldehyde and D-Glycerate. D-Glyceraldehyde + NAD+ + H2O <=> D-Glycerate + NADH + H+ (R01752, EC 1.2.1.3). Catalysed by aldehyde dehydrogenase (NAD+): BSY16_3599, BSY16_5433, BSY16_6181, BSY16_73.
* CDP-diacylglycerol <=> Phosphatidylserine. CDP-diacylglycerol + L-Serine <=> CMP + Phosphatidylserine (R01800, EC 2.7.8.8). Catalysed by CDP-diacylglycerol---serine O-phosphatidyltransferase: pssA (BSY16_1733).
* Phosphatidylserine <=> Phosphatidylethanolamine. Phosphatidylserine <=> Phosphatidylethanolamine + CO2 (R02055, EC 4.1.1.65). Catalysed by phosphatidylserine decarboxylase: BSY16_1734.
* Phosphatidate <=> CDP-diacylglycerol. CTP + Phosphatidate <=> Diphosphate + CDP-diacylglycerol (R01799, EC 2.7.7.41). Catalysed by phosphatidate cytidylyltransferase: BSY16_1196, BSY16_5385.
* CDP-diacylglycerol <=> Phosphatidylcholine. CDP-diacylglycerol + Choline <=> CMP + Phosphatidylcholine (R05794, EC 2.7.8.24). Catalysed by phosphatidylcholine synthase: pcs (BSY16_1211).
* Phosphatidate <=> 1-Acyl-sn-glycerol 3-phosphate. Phosphatidate + CoA <=> 1-Acyl-sn-glycerol 3-phosphate + Acyl-CoA (R02241, EC 2.3.1.51). Catalysed by 1-acyl-sn-glycerol-3-phosphate acyltransferase: BSY16_3503.
* 1,2-Diacyl-sn-glycerol <=> Phosphatidate. ATP + 1,2-Diacyl-sn-glycerol <=> ADP + Phosphatidate (R02240, EC 2.7.1.107). Catalysed by diacylglycerol kinase (ATP): BSY16_842.
* Phosphatidylethanolamine <=> Phosphatidyl-N-methylethanolamine. S-Adenosyl-L-methionine + Phosphatidylethanolamine <=> S-Adenosyl-L-homocysteine + Phosphatidyl-N-methylethanolamine (R02056, EC 2.1.1.17). Catalysed by phosphatidylethanolamine/phosphatidyl-N-methylethanolamine N-methyltransferase: BSY16_2839, BSY16_3578, BSY16_4185.
* Phosphatidyl-N-methylethanolamine <=> Phosphatidyl-N-dimethylethanolamine. S-Adenosyl-L-methionine + Phosphatidyl-N-methylethanolamine <=> S-Adenosyl-L-homocysteine + Phosphatidyl-N-dimethylethanolamine (R03424, EC 2.1.1.71). Catalysed by phosphatidylethanolamine/phosphatidyl-N-methylethanolamine N-methyltransferase: BSY16_2839, BSY16_3578, BSY16_4185.
* Phosphatidyl-N-dimethylethanolamine <=> Phosphatidylcholine. S-Adenosyl-L-methionine + Phosphatidyl-N-dimethylethanolamine <=> S-Adenosyl-L-homocysteine + Phosphatidylcholine (R01320, EC 2.1.1.71). Catalysed by phosphatidylethanolamine/phosphatidyl-N-methylethanolamine N-methyltransferase: BSY16_2839, BSY16_3578, BSY16_4185.
* ADP <=> ATP. ATP + NDP <=> ADP + Nucleoside triphosphate (R00331, EC 2.7.4.6). Catalysed by nucleoside-diphosphate kinase: BSY16_1679.
* L-Ornithine <=> L-Glutamate 5-semialdehyde. L-Ornithine + 2-Oxoglutarate <=> L-Glutamate 5-semialdehyde + L-Glutamate (R00667, EC 2.6.1.13). Catalysed by ornithine--oxo-acid transaminase: rocD (BSY16_3551).
* L-Glutamate 5-semialdehyde <=> L-Glutamyl 5-phosphate. L-Glutamate 5-semialdehyde + Orthophosphate + NADP+ <=> L-Glutamyl 5-phosphate + NADPH + H+ (R03313, EC 1.2.1.41). Catalysed by glutamate-5-semialdehyde dehydrogenase: proA (BSY16_3218).
* N-Acetyl-L-glutamate 5-semialdehyde <=> N-Acetyl-L-glutamate 5-phosphate. N-Acetyl-L-glutamate 5-semialdehyde + Orthophosphate + NADP+ <=> N-Acetyl-L-glutamate 5-phosphate + NADPH + H+ (R03443, EC 1.2.1.38). Catalysed by N-acetyl-gamma-glutamyl-phosphate reductase: argC (BSY16_1598).
* L-Ornithine <=> Putrescine. L-Ornithine <=> Putrescine + CO2 (R00670, EC 4.1.1.17). Catalysed by ornithine decarboxylase: BSY16_3797.
